Transport, extracellular in Enterococcus faecium VRE 84 (part 3 of 3)
Subsystem of AGORA2 Enterococcus faecium VRE 84, a genome-scale metabolic model of Enterococcus faecium VRE 84, version 2.01. It holds 483 reactions and 206 genes.

316. Nicotinic acid transport in via ABC transporter
   ATP [cytosol] + H2O [cytosol] + Nicotinate [extracellular space] => ADP [cytosol] + H+ [cytosol] + Nicotinate [cytosol] + phosphate [cytosol]
   Genes: 1157475.3.1132.peg

317. Sodium Proton Antiporter (H:Na Is 1:1)
   H+ [extracellular space] + Sodium [cytosol] <=> H+ [cytosol] + Sodium [extracellular space]
   Genes: (SMG_RS11560 or SMG_RS09945) or (unknown gene and (SMG_RS09945 or SMG_RS11560))

318. Transport of Ammonium ion, EC 3.2.1.18
   Ammonium [extracellular space] <=> Ammonium [cytosol]

319. Glucuronate transport in via proton symport Nisoldipine (M5) Glucuronide
   H+ [extracellular space] + Nisoldipine (M5) Glucuronide [extracellular space] => H+ [cytosol] + Nisoldipine (M5) Glucuronide [cytosol]

320. beta-glucuronidase reaction product export Nisoldipine (M5)
   Nisoldipine (M5) [cytosol] => Nisoldipine (M5) [extracellular space]

321. Glucuronate transport in via proton symport Norverapamil Glucuronide
   H+ [extracellular space] + Norverapamil Glucuronide [extracellular space] => H+ [cytosol] + Norverapamil Glucuronide [cytosol]

322. beta-glucuronidase reaction product export Norverapamil
   Norverapamil [cytosol] => Norverapamil [extracellular space]

323. Glucuronate transport in via proton symport N-Hydroxylated Phenacetin Glucuronide
   N-Hydroxylated Phenacetin Glucuronide [extracellular space] + H+ [extracellular space] => N-Hydroxylated Phenacetin Glucuronide [cytosol] + H+ [cytosol]

324. beta-glucuronidase reaction product export N-Hydroxylated Phenacetin
   N-Hydroxylated Phenacetin [cytosol] => N-Hydroxylated Phenacetin [extracellular space]

325. O2 transport in via diffusion
   O2 [extracellular space] => O2 [cytosol]

326. Glucuronate transport in via proton symport O-Desmethylepigalantamine Glucuronide
   H+ [extracellular space] + O-Desmethylepigalantamine Glucuronide [extracellular space] => H+ [cytosol] + O-Desmethylepigalantamine Glucuronide [cytosol]

327. beta-glucuronidase reaction product export O-Desmethylepigalantamine
   O-Desmethylepigalantamine [cytosol] => O-Desmethylepigalantamine [extracellular space]

328. Glucuronate transport in via proton symport O-Desmethylgalantamine Glucuronide
   H+ [extracellular space] + O-Desmethylgalantamine Glucuronide [extracellular space] => H+ [cytosol] + O-Desmethylgalantamine Glucuronide [cytosol]

329. beta-glucuronidase reaction product export O-Desmethylgalantamine
   O-Desmethylgalantamine [cytosol] => O-Desmethylgalantamine [extracellular space]

330. Glucuronate transport in via proton symport Etravarine Monohydroxylated Glucuronide (M7)
   H+ [extracellular space] + Etravarine Monohydroxylated Glucuronide (M7) [extracellular space] => H+ [cytosol] + Etravarine Monohydroxylated Glucuronide (M7) [cytosol]

331. beta-glucuronidase reaction product export Etravarine Monohydroxylated (M1  M2  M3)
   Etravarine Monohydroxylated (M1, M2, M3) [cytosol] => Etravarine Monohydroxylated (M1, M2, M3) [extracellular space]

332. Glucuronate transport in via proton symport Phenobarbital O-Glucuronide
   H+ [extracellular space] + Phenobarbital O-Glucuronide [extracellular space] => H+ [cytosol] + Phenobarbital O-Glucuronide [cytosol]

333. beta-glucuronidase reaction product export P-Hydroxyphenobarbital
   P-Hydroxyphenobarbital [cytosol] => P-Hydroxyphenobarbital [extracellular space]

334. Lead (Pb+2) ABC transporter
   ATP [cytosol] + H2O [cytosol] + Lead [cytosol] => ADP [cytosol] + H+ [cytosol] + Lead [extracellular space] + phosphate [cytosol]
   Genes: SMG_RS15970 or SMG_RS19400 or SMG_RS14255 or SMG_RS14230 or SMG_RS10915 or SMG_RS14225

335. Glucuronate transport in via proton symport 3-(3-Hydroxyphenyl)Propionate Glucuronide
   H+ [extracellular space] + 3-(3-Hydroxyphenyl)Propionate Glucuronide [extracellular space] => H+ [cytosol] + 3-(3-Hydroxyphenyl)Propionate Glucuronide [cytosol]

336. beta-glucuronidase reaction product export 3-(3-hydroxyphenyl)propionate
   p-hydroxyphenylpropionic acid [cytosol] => p-hydroxyphenylpropionic acid [extracellular space]

337. Glucuronate transport in via proton symport Phenacetin Glucuronide
   H+ [extracellular space] + Phenacetin Glucuronide [extracellular space] => H+ [cytosol] + Phenacetin Glucuronide [cytosol]

338. phosphate transport via ABC system, EC 3.6.3.27
   ATP [cytosol] + H2O [cytosol] + phosphate [extracellular space] => ADP [cytosol] + H+ [cytosol] + 2 phosphate [cytosol]
   Genes: (SMG_RS14720 or SMG_RS14725) and SMG_RS14735 and SMG_RS14730 and (SMG_RS14740 or SMG_RS14125)

339. Pantothenate transport via ECF transporter
   ATP [cytosol] + H2O [cytosol] + (R)-Pantothenate [extracellular space] => ADP [cytosol] + H+ [cytosol] + phosphate [cytosol] + (R)-Pantothenate [cytosol]
   Genes: 1157475.3.1537.peg or 1157475.3.680.peg

340. Glucuronate transport in via proton symport Probenecid Acyl Beta-D-Glucuronide
   H+ [extracellular space] + Probenecid Acyl Beta-D-Glucuronide [extracellular space] => H+ [cytosol] + Probenecid Acyl Beta-D-Glucuronide [cytosol]

341. beta-glucuronidase reaction product export Probenecid
   Probenecid [cytosol] => Probenecid [extracellular space]

342. Glucuronate transport in via proton symport Prontosil Glucuronide
   H+ [extracellular space] + Prontosil Glucuronide [extracellular space] => H+ [cytosol] + Prontosil Glucuronide [cytosol]

343. beta-glucuronidase reaction product export Prontosil
   Prontosil [cytosol] => Prontosil [extracellular space]

344. Glucuronate transport in via proton symport Propranolol Glucuronide
   H+ [extracellular space] + Propranolol Glucuronide [extracellular space] => H+ [cytosol] + Propranolol Glucuronide [cytosol]

345. beta-glucuronidase reaction product export Propranolol
   Propranolol [cytosol] => Propranolol [extracellular space]

346. L-proline transport via ABC system
   ATP [cytosol] + H2O [cytosol] + L-proline [extracellular space] => ADP [cytosol] + H+ [cytosol] + phosphate [cytosol] + L-proline [cytosol]
   Genes: SMG_RS11355 or SMG_RS11360

347. Glucuronate transport in via proton symport Paroxetine Mii Glucuronide
   H+ [extracellular space] + Paroxetine Mii Glucuronide [extracellular space] => H+ [cytosol] + Paroxetine Mii Glucuronide [cytosol]

348. beta-glucuronidase reaction product export Paroxetine Mii
   Paroxetine Mii [cytosol] => Paroxetine Mii [extracellular space]

349. Glucuronate transport in via proton symport Paroxetine Mi Glucuronide
   H+ [extracellular space] + Paroxetine Mi Glucuronide [extracellular space] => H+ [cytosol] + Paroxetine Mi Glucuronide [cytosol]

350. beta-glucuronidase reaction product export Paroxetine Mi
   Paroxetine Mi [cytosol] => Paroxetine Mi [extracellular space]

351. Putrescine-ABC transport, EC 3.6.3.31
   ATP [cytosol] + H2O [cytosol] + Putrescine [extracellular space] => ADP [cytosol] + H+ [cytosol] + phosphate [cytosol] + Putrescine [cytosol]
   Genes: SMG_RS07210 and unknown genes and SMG_RS07215 and SMG_RS07225 and unknown gene and SMG_RS07220

352. Glucuronate transport in via proton symport pitavastatin-glucuronide
   H+ [extracellular space] + pitavastatin-glucuronide [extracellular space] => H+ [cytosol] + pitavastatin-glucuronide [cytosol]

353. beta-glucuronidase reaction product export pitavastatin
   pitavastatin [cytosol] => pitavastatin [extracellular space]

354. Glucuronate transport in via proton symport pravastatin glucuronide
   H+ [extracellular space] + pravastatin glucuronide [extracellular space] => H+ [cytosol] + pravastatin glucuronide [cytosol]

355. beta-glucuronidase reaction product export pravastatin
   pravastatin [cytosol] => pravastatin [extracellular space]

356. Ubiquinone-8 uptake via ABC transporter
   ATP [cytosol] + H2O [cytosol] + Ubiquinone-8 [extracellular space] => ADP [cytosol] + H+ [cytosol] + phosphate [cytosol] + Ubiquinone-8 [cytosol]

357. Glucuronate transport in via proton symport Lactam N-Glucuronide Of R406
   H+ [extracellular space] + Lactam N-Glucuronide Of R406 [extracellular space] => H+ [cytosol] + Lactam N-Glucuronide Of R406 [cytosol]

358. beta-glucuronidase reaction product export R406
   R406 [cytosol] => R406 [extracellular space]

359. Glucuronate transport in via proton symport Glucuronide R529
   H+ [extracellular space] + Glucuronide R529 [extracellular space] => H+ [cytosol] + Glucuronide R529 [cytosol]

360. beta-glucuronidase reaction product export R529
   R529 [cytosol] => R529 [extracellular space]

361. beta-glucuronidase reaction product export regorafenib
   Regorafenib [cytosol] => Regorafenib [extracellular space]

362. Glucuronate transport in via proton symport Repaglinide Acyl-Beta-D-Glucuronide
   H+ [extracellular space] + Repaglinide Acyl-Beta-D-Glucuronide [extracellular space] => H+ [cytosol] + Repaglinide Acyl-Beta-D-Glucuronide [cytosol]

363. beta-glucuronidase reaction product export Repaglinide
   Repaglinide [cytosol] => Repaglinide [extracellular space]

364. riboflavin transport in via proton symport reversible
   H+ [extracellular space] + Riboflavin [extracellular space] <=> H+ [cytosol] + Riboflavin [cytosol]
   Genes: SMG_RS11665

365. Riboflavin Transport (ATP Dependent)
   ATP [cytosol] + H2O [cytosol] + Riboflavin [extracellular space] => ADP [cytosol] + H+ [cytosol] + phosphate [cytosol] + Riboflavin [cytosol]
   Genes: 1157475.3.1783.peg

366. Glucuronate transport in via proton symport SKF 104557 Carbamyl Glucuronide
   H+ [extracellular space] + SKF 104557 Carbamyl Glucuronide [extracellular space] => H+ [cytosol] + SKF 104557 Carbamyl Glucuronide [cytosol]

367. beta-glucuronidase reaction product export SKF 104557  (N-Despropyl Ropinirole)
   SKF 104557 (N-Despropyl Ropinirole) [cytosol] => SKF 104557 (N-Despropyl Ropinirole) [extracellular space]

368. Glucuronate transport in via proton symport SKF 96990 Glucuronide
   H+ [extracellular space] + SKF 96990 Glucuronide [extracellular space] => H+ [cytosol] + SKF 96990 Glucuronide [cytosol]

369. beta-glucuronidase reaction product export SKF 96990
   SKF 96990 [cytosol] => SKF 96990 [extracellular space]

370. Glucuronate transport in via proton symport SKF 89124 Glucuronide
   H+ [extracellular space] + SKF 89124 Glucuronide [extracellular space] => H+ [cytosol] + SKF 89124 Glucuronide [cytosol]

371. beta-glucuronidase reaction product export Hydroxy Ropinirole
   Hydroxy Ropinirole [cytosol] => Hydroxy Ropinirole [extracellular space]

372. Glucuronate transport in via proton symport rosuvastatin-glucuronide
   H+ [extracellular space] + rosuvastatin-glucuronide [extracellular space] => H+ [cytosol] + rosuvastatin-glucuronide [cytosol]

373. beta-glucuronidase reaction product export rosuvastatin
   rosuvastatin [cytosol] => rosuvastatin [extracellular space]

374. Glucuronate transport in via proton symport R-6-Hydroxywarfarin Glucuronate
   R-6-Hydroxywarfarin Glucuronate [extracellular space] + H+ [extracellular space] => R-6-Hydroxywarfarin Glucuronate [cytosol] + H+ [cytosol]

375. beta-glucuronidase reaction product export R-6-Hydroxywarfarin
   R-6-Hydroxywarfarin [cytosol] => R-6-Hydroxywarfarin [extracellular space]

376. Glucuronate transport in via proton symport R-7-Hydroxy Warfarin Glucuronate
   R-7-Hydroxy Warfarin Glucuronate [extracellular space] + H+ [extracellular space] => R-7-Hydroxy Warfarin Glucuronate [cytosol] + H+ [cytosol]

377. beta-glucuronidase reaction product export R-7-Hydroxywarfarin
   R-7-Hydroxywarfarin [cytosol] => R-7-Hydroxywarfarin [extracellular space]

378. Glucuronate transport in via proton symport R-8-Hydroxywarfarin Glucuronate
   R-8-Hydroxywarfarin Glucuronate [extracellular space] + H+ [extracellular space] => R-8-Hydroxywarfarin Glucuronate [cytosol] + H+ [cytosol]

379. beta-glucuronidase reaction product export R-8-Hydroxywarfarin
   R-8-Hydroxywarfarin [cytosol] => R-8-Hydroxywarfarin [extracellular space]

380. salicin transport via PEP:Pyr PTS
   Phosphoenolpyruvate [cytosol] + Salicin [extracellular space] => Pyruvate [cytosol] + Salicin 6-phosphate [cytosol]
   Genes: SMG_RS19260 and (SMG_RS06865 or SMG_RS14605 or SMG_RS05680) and (SMG_RS06865 or SMG_RS14605 or SMG_RS05680) and (SMG_RS14605 or SMG_RS05680 or SMG_RS06865) and unknown gene

381. D sorbitol transport via PEPPyr PTS
   Phosphoenolpyruvate [cytosol] + D-glucitol [extracellular space] => Pyruvate [cytosol] + D-Sorbitol 6-phosphate [cytosol]
   Genes: (SMG_RS09310 or SMG_RS12375) and unknown gene and SMG_RS12385 and SMG_RS19260 and SMG_RS12390

382. beta-glucuronidase reaction product export Sb-611855 (Intermediate Of M3)
   Sb-611855 (Intermediate Of M3) [cytosol] => Sb-611855 (Intermediate Of M3) [extracellular space]

383. beta-glucuronidase reaction product export Sb_Y (Intermediate Of M4)
   Sb_Y (Intermediate Of M4) [cytosol] => Sb_Y (Intermediate Of M4) [extracellular space]

384. Glucuronate transport in via proton symport SCH 488128
   H+ [extracellular space] + SCH 488128 [extracellular space] => H+ [cytosol] + SCH 488128 [cytosol]

385. Glucuronate transport in via proton symport SCH 57871 Glucuronide
   H+ [extracellular space] + SCH 57871 Glucuronide [extracellular space] => H+ [cytosol] + SCH 57871 Glucuronide [cytosol]

386. beta-glucuronidase reaction product export SCH 57871
   SCH 57871 [cytosol] => SCH 57871 [extracellular space]

387. L-serine reversible transport via proton symport
   H+ [extracellular space] + L-serine [extracellular space] <=> H+ [cytosol] + L-serine [cytosol]
   Genes: SMG_RS04835 or SMG_RS05525

388. Glucuronate transport in via proton symport Nw 1689 Acyl Glucuronide
   H+ [extracellular space] + Nw 1689 Acyl Glucuronide [extracellular space] => H+ [cytosol] + Nw 1689 Acyl Glucuronide [cytosol]

389. beta-glucuronidase reaction product export Nw 1689 (N-Dealkylated Safinamide)
   Nw 1689 (N-Dealkylated Safinamide) [cytosol] => Nw 1689 (N-Dealkylated Safinamide) [extracellular space]

390. Glucuronate transport in via proton symport Sulfathiazole Glucuronide
   H+ [extracellular space] + Sulfathiazole Glucuronide [extracellular space] => H+ [cytosol] + Sulfathiazole Glucuronide [cytosol]

391. beta-glucuronidase reaction product export Sulfathiazole
   Sulfathiazole [cytosol] => Sulfathiazole [extracellular space]

392. Siroheme transport via ABC system
   ATP [cytosol] + H2O [cytosol] + Siroheme [extracellular space] => ADP [cytosol] + H+ [cytosol] + phosphate [cytosol] + Siroheme [cytosol]

393. Glucuronate transport in via proton symport simvastatin-acyl-glucuronide
   H+ [extracellular space] + simvastatin-acyl-glucuronide [extracellular space] => H+ [cytosol] + simvastatin-acyl-glucuronide [cytosol]

394. Glucuronate transport in via proton symport 2-Sulfamoylacetylphenol Glucuronide
   H+ [extracellular space] + 2-Sulfamoylacetylphenol Glucuronide [extracellular space] => H+ [cytosol] + 2-Sulfamoylacetylphenol Glucuronide [cytosol]

395. beta-glucuronidase reaction product export 2-Sulfamoylacetylphenol
   2-Sulfamoylacetylphenol [cytosol] => 2-Sulfamoylacetylphenol [extracellular space]

396. beta-glucuronidase reaction product export simvastatin dihydroxy acid form
   simvastatin dihydroxy acid form [cytosol] => simvastatin dihydroxy acid form [extracellular space]

397. Glucuronate transport in via proton symport SN38 glucuronide
   H+ [extracellular space] + SN38 glucuronide [extracellular space] => H+ [cytosol] + SN38 glucuronide [cytosol]

398. beta-glucuronidase reaction product export SN-38 (active metabolite of irinotecan)
   SN-38 [cytosol] => SN-38 [extracellular space]

399. sulfate transport in via proton symport
   H+ [extracellular space] + sulfate [extracellular space] <=> H+ [cytosol] + sulfate [cytosol]
   Genes: SMG_RS07530

400. spermidine transport via ABC system, EC 3.6.3.31
   ATP [cytosol] + H2O [cytosol] + Spermidine [extracellular space] => ADP [cytosol] + H+ [cytosol] + phosphate [cytosol] + Spermidine [cytosol]
   Genes: unknown genes and SMG_RS07210 and SMG_RS07215 and SMG_RS07225 and unknown gene and SMG_RS07220

401. Glucuronate transport in via proton symport Sulfinpyrazone Glucuronide
   H+ [extracellular space] + Sulfinpyrazone Glucuronide [extracellular space] => H+ [cytosol] + Sulfinpyrazone Glucuronide [cytosol]

402. Glucuronate transport in via proton symport Sulfinpyrazone Sulfone Glucuronide
   H+ [extracellular space] + Sulfinpyrazone Sulfone Glucuronide [extracellular space] => H+ [cytosol] + Sulfinpyrazone Sulfone Glucuronide [cytosol]

403. beta-glucuronidase reaction product export Sulfinpyrazone Sulfone
   Sulfinpyrazone Sulfone [cytosol] => Sulfinpyrazone Sulfone [extracellular space]

404. beta-glucuronidase reaction product export Sulfinpyrazone
   Sulfinpyrazone [cytosol] => Sulfinpyrazone [extracellular space]

405. Glucuronate transport in via proton symport Sitagliptin M3 (Ether Glucuronide Conjugate Of A Hydroxylated Derivative)
   H+ [extracellular space] + Sitagliptin M3 (Ether Glucuronide Conjugate Of A Hydroxylated Derivative) [extracellular space] => H+ [cytosol] + Sitagliptin M3 (Ether Glucuronide Conjugate Of A Hydroxylated Derivative) [cytosol]

406. Glucuronate transport in via proton symport Sitagliptin M4 (N-Carbomyl Glucuronide Conjugate)
   H+ [extracellular space] + Sitagliptin M4 (N-Carbomyl Glucuronide Conjugate) [extracellular space] => H+ [cytosol] + Sitagliptin M4 (N-Carbomyl Glucuronide Conjugate) [cytosol]

407. beta-glucuronidase reaction product export Sitagliptin
   Sitagliptin [cytosol] => Sitagliptin [extracellular space]

408. stachyose transport via ABC system (import)
   ATP [cytosol] + H2O [cytosol] + Stachyose [extracellular space] => ADP [cytosol] + H+ [cytosol] + phosphate [cytosol] + Stachyose [cytosol]

409. succinate transport via proton symport
   H+ [extracellular space] + Succinate [extracellular space] <=> H+ [cytosol] + Succinate [cytosol]

410. sucrose transport via PEP:Pyr PTS, EC 2.7.1.69
   Phosphoenolpyruvate [cytosol] + Sucrose [extracellular space] => Pyruvate [cytosol] + Sucrose 6-phosphate [cytosol]
   Genes: (SMG_RS07020 or SMG_RS14030) and (SMG_RS14030 or SMG_RS07020) and SMG_RS19260 and unknown gene

411. Glucuronate transport in via proton symport S-4-Hydroxywarfarin Glucuronate
   S-4-Hydroxywarfarin Glucuronate [extracellular space] + H+ [extracellular space] => S-4-Hydroxywarfarin Glucuronate [cytosol] + H+ [cytosol]

412. beta-glucuronidase reaction product export S-4-Hydroxywarfarin
   S-4-Hydroxywarfarin [cytosol] => S-4-Hydroxywarfarin [extracellular space]

413. Glucuronate transport in via proton symport S-6-Hydroxywarfarin Glucuronate
   S-6-Hydroxywarfarin Glucuronate [extracellular space] + H+ [extracellular space] => S-6-Hydroxywarfarin Glucuronate [cytosol] + H+ [cytosol]

414. beta-glucuronidase reaction product export S-6-Hydroxywarfarin
   S-6-Hydroxywarfarin [cytosol] => S-6-Hydroxywarfarin [extracellular space]

415. Glucuronate transport in via proton symport N-(2-Methyl-3-Chlorophenyl)-Anthranilic Acid
   H+ [extracellular space] + N-(2-Methyl-3-Chlorophenyl)-Anthranilic Acid [extracellular space] => H+ [cytosol] + N-(2-Methyl-3-Chlorophenyl)-Anthranilic Acid [cytosol]

416. Glucuronate transport in via proton symport Troglitazone Glucuronide
   H+ [extracellular space] + Troglitazone Glucuronide [extracellular space] => H+ [cytosol] + Troglitazone Glucuronide [cytosol]

417. beta-glucuronidase reaction product export Troglitazone
   Troglitazone [cytosol] => Troglitazone [extracellular space]

418. thiamine transport via ABC system
   ATP [cytosol] + H2O [cytosol] + Thiamin [extracellular space] => ADP [cytosol] + H+ [cytosol] + phosphate [cytosol] + Thiamin [cytosol]
   Genes: 1157475.3.1716_25.peg or 1157475.3.1717_23.peg or 1157475.3.1718_24.peg

419. L-threonine reversible transport via proton symport
   H+ [extracellular space] + L-threonine [extracellular space] <=> H+ [cytosol] + L-threonine [cytosol]

420. beta-glucuronidase reaction product export thiomethyl-sulphoxide-conjugate-acetaminophen
   thiomethyl-sulphoxide-conjugate-acetaminophen [cytosol] => thiomethyl-sulphoxide-conjugate-acetaminophen [extracellular space]

421. beta-glucuronidase reaction product export Tolfenamic Acid 1A
   Tolfenamic Acid 1A [cytosol] => Tolfenamic Acid 1A [extracellular space]

422. beta-glucuronidase reaction product export Tolfenamic Acid 1B
   Tolfenamic Acid 1B [cytosol] => Tolfenamic Acid 1B [extracellular space]

423. beta-glucuronidase reaction product export Tolfenamic Acid 1X
   Tolfenamic Acid 1X [cytosol] => Tolfenamic Acid 1X [extracellular space]

424. beta-glucuronidase reaction product export Tolfenamic Acid 2A
   Tolfenamic Acid 2A [cytosol] => Tolfenamic Acid 2A [extracellular space]

425. beta-glucuronidase reaction product export Tolfenamic Acid 2
   Tolfenamic Acid 2 [cytosol] => Tolfenamic Acid 2 [extracellular space]

426. beta-glucuronidase reaction product export Tolfenamic Acid 3
   Tolfenamic Acid 3 [cytosol] => Tolfenamic Acid 3 [extracellular space]

427. beta-glucuronidase reaction product export Tolfenamic Acid 4
   Tolfenamic Acid 4 [cytosol] => Tolfenamic Acid 4 [extracellular space]

428. Glucuronate transport in via proton symport N-(2-Hydroxymethyl-3-Chlorophenyl)-Anthranilic Acid
   H+ [extracellular space] + N-(2-Hydroxymethyl-3-Chlorophenyl)-Anthranilic Acid [extracellular space] => H+ [cytosol] + N-(2-Hydroxymethyl-3-Chlorophenyl)-Anthranilic Acid [cytosol]

429. Glucuronate transport in via proton symport N-(2-Hydroxymethyl-3-Chloro-4-Hydroxyphenyl)-Anthranilic Acid
   H+ [extracellular space] + N-(2-Hydroxymethyl-3-Chloro-4-Hydroxyphenyl)-Anthranilic Acid [extracellular space] => H+ [cytosol] + N-(2-Hydroxymethyl-3-Chloro-4-Hydroxyphenyl)-Anthranilic Acid [cytosol]

430. Glucuronate transport in via proton symport N-(2-Formyl-3-Chlorophenyl) Anthranilic Acid
   H+ [extracellular space] + N-(2-Formyl-3-Chlorophenyl) Anthranilic Acid [extracellular space] => H+ [cytosol] + N-(2-Formyl-3-Chlorophenyl) Anthranilic Acid [cytosol]

431. Glucuronate transport in via proton symport Tolfenamic Acid M4A
   H+ [extracellular space] + Tolfenamic Acid M4A [extracellular space] => H+ [cytosol] + Tolfenamic Acid M4A [cytosol]

432. Glucuronate transport in via proton symport N-(2-Methyl-3- Chloro-4-Hydroxyphenyl)-Anthranilic Acid
   H+ [extracellular space] + N-(2-Methyl-3- Chloro-4-Hydroxyphenyl)-Anthranilic Acid [extracellular space] => H+ [cytosol] + N-(2-Methyl-3- Chloro-4-Hydroxyphenyl)-Anthranilic Acid [cytosol]

433. Glucuronate transport in via proton symport Tolfenamic Acid M5A
   H+ [extracellular space] + Tolfenamic Acid M5A [extracellular space] => H+ [cytosol] + Tolfenamic Acid M5A [cytosol]

434. Glucuronate transport in via proton symport Tolfenamic Acid M5B
   H+ [extracellular space] + Tolfenamic Acid M5B [extracellular space] => H+ [cytosol] + Tolfenamic Acid M5B [cytosol]

435. Glucuronate transport in via proton symport N-(2-Carboxy-3-Chlorophenyl)-Anthranilic Acid
   H+ [extracellular space] + N-(2-Carboxy-3-Chlorophenyl)-Anthranilic Acid [extracellular space] => H+ [cytosol] + N-(2-Carboxy-3-Chlorophenyl)-Anthranilic Acid [cytosol]

436. Glucuronate transport in via proton symport N-(2-Methyl-3-Chloro-4-Metoxyphenyl)-Anthranilic Acid
   H+ [extracellular space] + N-(2-Methyl-3-Chloro-4-Metoxyphenyl)-Anthranilic Acid [extracellular space] => H+ [cytosol] + N-(2-Methyl-3-Chloro-4-Metoxyphenyl)-Anthranilic Acid [cytosol]

437. beta-glucuronidase reaction product export Tolfenamic Acid
   Tolfenamic Acid [cytosol] => Tolfenamic Acid [extracellular space]

438. Glucuronate transport in via proton symport Telmisartan Glucuronide
   H+ [extracellular space] + Telmisartan Glucuronide [extracellular space] => H+ [cytosol] + Telmisartan Glucuronide [cytosol]

439. beta-glucuronidase reaction product export Telmisartan
   Telmisartan [cytosol] => Telmisartan [extracellular space]

440. beta-glucuronidase reaction product export thiomethyl-conjugate-acetaminophen
   thiomethyl-conjugate-acetaminophen [cytosol] => thiomethyl-conjugate-acetaminophen [extracellular space]

441. Glucuronate transport in via proton symport Tolcapone N-Acetyl Amino Glucuronide
   H+ [extracellular space] + Tolcapone N-Acetyl Amino Glucuronide [extracellular space] => H+ [cytosol] + Tolcapone N-Acetyl Amino Glucuronide [cytosol]

442. beta-glucuronidase reaction product export Tolcapone N-Acetyl Amino Metabolite
   Tolcapone N-Acetyl Amino Metabolite [cytosol] => Tolcapone N-Acetyl Amino Metabolite [extracellular space]

443. Glucuronate transport in via proton symport Tolcapone Amine Glucuronide
   H+ [extracellular space] + Tolcapone Amine Glucuronide [extracellular space] => H+ [cytosol] + Tolcapone Amine Glucuronide [cytosol]

444. beta-glucuronidase reaction product export Tolcapone Amine Derivative
   Tolcapone Amine Derivative [cytosol] => Tolcapone Amine Derivative [extracellular space]

445. Glucuronate transport in via proton symport Tolcapone 3-Beta-D-Glucuronide
   H+ [extracellular space] + Tolcapone 3-Beta-D-Glucuronide [extracellular space] => H+ [cytosol] + Tolcapone 3-Beta-D-Glucuronide [cytosol]

446. beta-glucuronidase reaction product export Tolcapone?è
   Tolcapone [cytosol] => Tolcapone [extracellular space]

447. beta-glucuronidase reaction product export Tempol Hydroxylamine
   Tempol Hydroxylamine [cytosol] => Tempol Hydroxylamine [extracellular space]

448. Glucuronate transport in via proton symport Tempol 1-O-Glucuronide And 4-O-Glucoside
   H+ [extracellular space] + Tempol 1-O-Glucuronide And 4-O-Glucoside [extracellular space] => H+ [cytosol] + Tempol 1-O-Glucuronide And 4-O-Glucoside [cytosol]

449. Glucuronate transport in via proton symport Tempol 4-O-Glucuronide
   H+ [extracellular space] + Tempol 4-O-Glucuronide [extracellular space] => H+ [cytosol] + Tempol 4-O-Glucuronide [cytosol]

450. beta-glucuronidase reaction product export Tempol 4-O-Glucoside
   Tempol 4-O-Glucoside [cytosol] => Tempol 4-O-Glucoside [extracellular space]

451. trehalose transport via PEP:Pyr PTS, EC 2.7.1.69
   Phosphoenolpyruvate [cytosol] + Trehalose [extracellular space] => Pyruvate [cytosol] + alpha,alpha-Trehalose 6-phosphate [cytosol]
   Genes: SMG_RS19260 and SMG_RS04785 and unknown gene and SMG_RS04785

452. L-tryptophan reversible transport via proton symport
   H+ [extracellular space] + L-tryptophan [extracellular space] <=> H+ [cytosol] + L-tryptophan [cytosol]

453. Glucuronate transport in via proton symport thiomethyl-sulphoxide-acetaminophen-glucuronide
   H+ [extracellular space] + thiomethyl-sulphoxide-acetaminophen-glucuronide [extracellular space] => H+ [cytosol] + thiomethyl-sulphoxide-acetaminophen-glucuronide [cytosol]

454. Tyramine transport in via proton symport reversible
   H+ [extracellular space] + Tyramine [extracellular space] <=> H+ [cytosol] + Tyramine [cytosol]

455. L-tyrosine reversible transport via proton symport
   H+ [extracellular space] + L-tyrosine [extracellular space] <=> H+ [cytosol] + L-tyrosine [cytosol]
   Genes: 1157475.3.320.peg or 1157475.3.387.peg

456. uracil transport in via proton symport
   H+ [extracellular space] + uracil [extracellular space] => H+ [cytosol] + uracil [cytosol]
   Genes: SMG_RS10430

457. L-valine reversible transport via proton symport
   H+ [extracellular space] + L-valine [extracellular space] <=> H+ [cytosol] + L-valine [cytosol]
   Genes: SMG_RS04825 or SMG_RS14550

458. L-Valine Transport in via Sodium Symport
   Sodium [extracellular space] + L-valine [extracellular space] => Sodium [cytosol] + L-valine [cytosol]
   Genes: 1157475.3.170_27.peg

459. xanthine transport in via proton symport
   H+ [extracellular space] + Xanthine [extracellular space] => H+ [cytosol] + Xanthine [cytosol]
   Genes: 1157475.3.1681.peg

460. D-Xylose Reversible Transport
   aldehydo-D-xylose [extracellular space] <=> aldehydo-D-xylose [cytosol]
   Genes: SMG_RS09265

461. Major Facilitator(MFS) TCDB:2.A.1.14.6
   Chloride [extracellular space] <=> Chloride [cytosol]
   Genes: SMG_RS14335

462. 7-Aminoclonazepam transport, reversible, hypothetical reaction
   7-Aminoclonazepam [extracellular space] <=> 7-Aminoclonazepam [cytosol]

463. 7-Amino Nitrozepam transport, reversible, hypothetical reaction
   7-Amino Nitrozepam [extracellular space] <=> 7-Amino Nitrozepam [cytosol]

464. Clonazepam transport, reversible, hypothetical reaction
   Clonazepam [extracellular space] <=> Clonazepam [cytosol]

465. Transport of 1,4-Dihydroxy-2-naphthoate, hypothetical reaction
   1,4-Dihydroxy-2-naphthoate [extracellular space] <=> 1,4-Dihydroxy-2-naphthoate [cytosol]

466. Nitrosochloramphenicol transport, reversible, hypothetical reaction
   Nitrosochloramphenicol [extracellular space] <=> Nitrosochloramphenicol [cytosol]

467. Nitrazepam transport, reversible, hypothetical reaction
   Nitrazepam, Benzalin, Neozepam [extracellular space] <=> Nitrazepam, Benzalin, Neozepam [cytosol]

468. beta-glucuronidase reaction product export Chloramphenicol
   Chloramphenicol [cytosol] => Chloramphenicol [extracellular space]

469. Chloramphenicol transport, reversible, hypothetical reaction
   Chloramphenicol [extracellular space] <=> Chloramphenicol [cytosol]

470. Copper transport via ABC system, EC 3.6.3.4
   ATP [cytosol] + Cu2+ [extracellular space] + H2O [cytosol] => ADP [cytosol] + Cu2+ [cytosol] + H+ [cytosol] + phosphate [cytosol]
   Genes: SMG_RS14225 or SMG_RS10915 or SMG_RS14255 or SMG_RS14230 or SMG_RS19400 or SMG_RS15945 or SMG_RS15970

471. Copper export via ATPase, EC 3.6.3, 3.6.3.4
   ATP [cytosol] + Cu2+ [cytosol] + H2O [cytosol] => ADP [cytosol] + Cu2+ [extracellular space] + H+ [cytosol] + phosphate [cytosol]
   Genes: SMG_RS15945 or SMG_RS15970 or SMG_RS19400 or SMG_RS14255 or SMG_RS14230 or SMG_RS14225 or SMG_RS10915

472. Folate Transport by ABCa11
   ATP [cytosol] + Folate [cytosol] + H2O [cytosol] => ADP [cytosol] + Folate [extracellular space] + H+ [cytosol] + phosphate [cytosol]
   Genes: 1157475.3.105_27.peg or 1157475.3.106_27.peg or 1157475.3.107_26.peg or 1157475.3.1135_25.peg or 1157475.3.1750_25.peg

473. Folate Transport via Proton Symport
   Folate [extracellular space] + H+ [extracellular space] <=> Folate [cytosol] + H+ [cytosol]

474. Glucuronate transport in via proton symport Hesperetin 3-O-Glucuronide (Aglycone Of Hesperidin)
   H+ [extracellular space] + Hesperetin 3-O-Glucuronide (Aglycone Of Hesperidin) [extracellular space] => H+ [cytosol] + Hesperetin 3-O-Glucuronide (Aglycone Of Hesperidin) [cytosol]

475. beta-glucuronidase reaction product export Hesperetin 3-O-Glucuronide (Aglycone Of Hesperidin)
   Hesperetin 3-O-Glucuronide (Aglycone Of Hesperidin) [cytosol] => Hesperetin 3-O-Glucuronide (Aglycone Of Hesperidin) [extracellular space]

476. Glucuronate transport in via proton symport Hesperetin 7-O-Glucuronide (Aglycone Of Hesperidin)
   H+ [extracellular space] + Hesperetin 7-O-Glucuronide (Aglycone Of Hesperidin) [extracellular space] => H+ [cytosol] + Hesperetin 7-O-Glucuronide (Aglycone Of Hesperidin) [cytosol]

477. beta-glucuronidase reaction product export Hesperetin 7-O-Glucuronide (Aglycone Of Hesperidin)
   Hesperetin 7-O-Glucuronide (Aglycone Of Hesperidin) [cytosol] => Hesperetin 7-O-Glucuronide (Aglycone Of Hesperidin) [extracellular space]

478. magnesium transport via ABC system, EC 3.6.3.2
   ATP [cytosol] + H2O [cytosol] + magnesium [extracellular space] => ADP [cytosol] + H+ [cytosol] + magnesium [cytosol] + phosphate [cytosol]

479. magnesium transport in/out via permease (no H+)
   magnesium [cytosol] <=> magnesium [extracellular space]
   Genes: SMG_RS07650

480. D-ribose transport out via ABC system
   ATP [cytosol] + H2O [cytosol] + D-ribose [cytosol] => ADP [cytosol] + H+ [cytosol] + phosphate [cytosol] + D-ribose [extracellular space]
   Genes: SMG_RS06030 and unknown genes

481. D-ribose transport via ABC system, EC 3.6.3.17
   ATP [cytosol] + H2O [cytosol] + D-ribose [extracellular space] => ADP [cytosol] + H+ [cytosol] + phosphate [cytosol] + D-ribose [cytosol]
   Genes: unknown genes and SMG_RS06030

482. Glucuronate transport in via proton symport N-(2-Methyl-3-Chloro-5-Hydroxyphenyl)-Anthranilic Acid
   H+ [extracellular space] + N-(2-Methyl-3-Chloro-5-Hydroxyphenyl)-Anthranilic Acid [extracellular space] => H+ [cytosol] + N-(2-Methyl-3-Chloro-5-Hydroxyphenyl)-Anthranilic Acid [cytosol]

483. beta-glucuronidase reaction product export N-(2-Methyl-3-Chloro-5-Hydroxyphenyl)-Anthranilic Acid
   N-(2-Methyl-3-Chloro-5-Hydroxyphenyl)-Anthranilic Acid [cytosol] => N-(2-Methyl-3-Chloro-5-Hydroxyphenyl)-Anthranilic Acid [extracellular space]